One subsystem of AGORA2 Staphylococcus aureus O11, a genome-scale metabolic model of Staphylococcus aureus O11, version 2.01: 5 reactions and 5 genes.

reaction | equation | compartment | EC | gene rule | PMID
acetolactate decarboxylase | (S)-2-Acetolactate + H+ → (R)-Acetoin + CO2 | cytosol | 4.1.1.5 | SaO11_02016 or SaO11_02379 | -
acetoin dehydrogenase complex | (R)-Acetoin + CoA + NAD+ ⇌ Acetaldehyde + Acetyl-CoA + H+ + NADH | cytosol | 2.3.1.190 | - | -
R R butanediol dehydrogenase | R R 2 3 Butanediol + NAD+ ⇌ (R)-Acetoin + H+ + NADH | cytosol | 1.1.1.4 | SaO11_00086 | -
acyl-CoA dehydrogenase (butanoyl-CoA) | crotonoyl-CoA(4-) + H+ + NADH ⇌ Butanoyl-CoA + NAD+ | cytosol | 1.3.8.1 | SaO11_00130 or SaO11_02085 | -
acyl-CoA dehydrogenase (hexanoyl-CoA) | H+ + trans-Hex-2-enoyl-CoA + NADH ⇌ Hexanoyl-CoA (n-C6:0CoA) + NAD+ | cytosol | 1.3.8.1 | SaO11_02085 or SaO11_00130 | -

Subsystem: Butanoate metabolism